Fatty Acid Metabolism in an organism or community that the file does not name
Subsystem of JX_bin_7_pep (JianfengLiu1/Biohydrogen_GEMs_iMeta), a genome-scale metabolic model of an organism or community that the file does not name. It holds 7 reactions.
The model file names no subsystems; reactions are grouped by the subsystem or pathway that their identifiers have in BiGG, VMH, KEGG or MetaCyc, so a group may be only a fragment of its pathway.

- H+ + NADPH + O2 + Palmitoyl-CoA (n-C16:0CoA) -> 2 H2O + Hexadecenoyl-CoA (n-C16:1CoA) + NADP+ in the cytosol. Palmitoyl CoA desaturase  n C160CoA   n C161CoA (EC 1.14.19.1), no gene assigned.
- H+ + NADPH + O2 + Stearoyl-CoA (n-C18:0CoA) -> 2 H2O + NADP+ + Octadecenoyl-CoA (n-C18:1CoA) in the cytosol. Stearoyl CoA desaturase  n C180CoA   n C181CoA (EC 1.14.19.1), no gene assigned.
- ATP + 8 CoA + 6 FAD + 7 H2O + Hexadecenoate (n-C16:1) + 7 NAD+ -> 8 Acetyl-CoA + AMP + 6 FADH2 + 7 H+ + 7 NADH + Diphosphate in the cytosol. FAO11, no gene assigned.
- 3 H+ + Malonyl CoA + 2 NADPH + Octanoate (n-C8:0) -> CO2 + CoA + Decanoate (n-C10:0) + H2O + 2 NADP+ in the cytosol. Fatty acid synthase  n C100 (EC 2.3.1.85), no gene assigned.
- Decanoate (n-C10:0) + 3 H+ + Malonyl CoA + 2 NADPH -> CO2 + CoA + Dodecanoate (n-C12:0) + H2O + 2 NADP+ in the cytosol. Fatty acid synthase  n C120 (EC 2.3.1.85), no gene assigned.
- Dodecanoate (n-C12:0) + 3 H+ + Malonyl CoA + 2 NADPH -> CO2 + CoA + H2O + 2 NADP+ + Tetradecanoate (n-C14:0) in the cytosol. Fatty acid synthase  n C140 (EC 2.3.1.85), no gene assigned.
- ATP + 7 CoA + 6 FAD + 6 H2O + 6 NAD+ + Tetradecanoate (n-C14:0) -> 7 Acetyl-CoA + AMP + 6 FADH2 + 6 H+ + 6 NADH + Diphosphate in the cytosol. Fatty acid oxidation (tetradecanoate), no gene assigned.